Inositol phosphate metabolism in an organism or community that the file does not name
Subsystem of Model Exported from COBRA Toolbox (emilpaulitz/PCM), a genome-scale metabolic model of an organism or community that the file does not name. It holds 5 reactions and 3 genes.

reaction | equation | compartment | EC | gene rule | PMID
D-glyceraldehyde-3-phosphate aldose-ketose-isomerase | Glyceraldehyde 3-phosphate <=> Dihydroxyacetone phosphate | chloroplast | 5.3.1.1 | LOC104418911 or lcl_NC_052620.1_prot_XP_010028689.1_1573 | -
1D-myo-inositol 1-phosphate phosphohydrolase | H2O, water + Inositol 1-phosphate => Orthophosphate + 2 H+, proton + myo-Inositol | chloroplast | 3.1.3.25 | LOC104453354 | -
ATP:1D-myo-inositol 3-phosphotransferase; | Adenosine 5-triphosphate + H+, proton + myo-Inositol => Adenosine 5-diphosphate + 1D-myo-Inositol 3-phosphate | chloroplast | 2.7.1.64 | unknown gene | -
1D-myo-inositol 3-phosphate phosphohydrolase | H2O, water + 1D-myo-Inositol 3-phosphate => Orthophosphate + 2 H+, proton + myo-Inositol | chloroplast | 3.1.3.25 | LOC104453354 | -
1D-myo-inositol 4-phosphate phosphohydrolase | H2O, water + myo-Inositol 4-phosphate => Orthophosphate + 2 H+, proton + myo-Inositol | chloroplast | 3.1.3.25 | LOC104453354 | -